Path2Models BMID000000142677: Tyrosine metabolism
Organism: Methanoculleus bourgensis (strain ATCC 43281 / DSM 3045 / OCM 15 / MS2)
5 reactions and 4 genes.
The model assigns no subsystems; reactions are grouped by the KEGG pathway of their KEGG reaction, so a group may be only a fragment of its pathway. Arrows are two-way because the pipeline did not curate directions.

1. 3,4-Dihydroxy-L-phenylalanine carboxy-lyase, EC 4.1.1.25, 4.1.1.28
   H(+) + L-dopa zwitterion <-> CO(2) + dopamine  (intracellular)
   Genes: mfnA

2. L-tyrosine carboxy-lyase (tyramine-forming), EC 4.1.1.25, 4.1.1.28
   H(+) + L-tyrosine zwitterion <-> CO(2) + tyramine  (intracellular)
   Genes: mfnA

3. L-tyrosine:2-oxoglutarate aminotransferase, EC 2.6.1.1, 2.6.1.5, 2.6.1.57, 2.6.1.9
   2-oxoglutarate + L-tyrosine zwitterion <-> 3-(4-hydroxyphenyl)pyruvate + L-glutamate  (intracellular)
   Genes: BN140_RS05850 or BN140_RS07450 or hisC

4. L-Tyrosine:oxygen oxidoreductase (deaminating), EC 1.4.3.2
   H(+) + H2O + dioxygen + L-tyrosine zwitterion <-> H(+) + NH4(+) + 3-(4-hydroxyphenyl)pyruvate + hydrogen peroxide  (intracellular)
   Genes: hisC or BN140_RS05850 or BN140_RS07450

5. L-tyrosine:pyruvate aminotransferase, EC 2.6.1.58
   pyruvate + L-tyrosine zwitterion <-> 3-(4-hydroxyphenyl)pyruvate + L-alanine zwitterion  (intracellular)
   Genes: hisC or BN140_RS05850 or BN140_RS07450